One subsystem of AGORA2 Klebsiella sp 4 1 44FAA, a genome-scale metabolic model of Klebsiella sp 4 1 44FAA, version 2.01: 17 reactions and 19 genes.
Reactions are grouped by the subsystem they have in other AGORA2 strains.

1. D-Fructose 1-Phosphate D-Glyceraldehyde-3-Phosphate-Lyase, EC 4.1.2.13
   D-Fructose 1-phosphate <-> Dihydroxyacetone phosphate + D-Glyceraldehyde  (cytoplasm)
   Genes: HMPREF1024_RS19995 or HMPREF1024_RS13385

2. L-fuculose 1-phosphate aldolase, EC 4.1.2.17
   L-Fuculose 1-phosphate <-> Dihydroxyacetone phosphate + (S)-lactaldehyde  (cytoplasm)
   Genes: HMPREF1024_RS14310

3. Rhamnulose-1-phosphate aldolase, EC 4.1.2.19
   L-Rhamnulose 1-phosphate <-> Dihydroxyacetone phosphate + (S)-lactaldehyde  (cytoplasm)
   Genes: HMPREF1024_RS02840

4. L-fucose isomerase, EC 5.3.1.25
   L-fucose <-> L-fuculose  (cytoplasm)
   Genes: HMPREF1024_RS14300

5. L-fuculokinase, EC 2.7.1.51
   ATP + L-fuculose -> ADP + L-Fuculose 1-phosphate + H+  (cytoplasm)

6. Hexokinase (D-Mannose:ATP), EC 2.7.1.1, 2.7.1.7
   ATP + D-Mannose -> ADP + H+ + D-Mannose 6-phosphate  (cytoplasm)

7. Mannose-6-Phosphate Isomerase, EC 5.3.1.8
   D-Mannose 6-phosphate <-> D-Fructose 6-phosphate  (cytoplasm)
   Genes: HMPREF1024_RS24205 or HMPREF1024_RS09625 or HMPREF1024_RS10175

8. mannitol-1-phosphate 5-dehydrogenase, EC 1.1.1.17
   D-Mannitol 1-phosphate + NAD+ <-> D-Fructose 6-phosphate + H+ + NADH  (cytoplasm)
   Genes: HMPREF1024_RS11460

9. sorbitol-6-phosphate dehydrogenase, EC 1.1.1.140
   NAD+ + D-Sorbitol 6-phosphate <-> D-Fructose 6-phosphate + H+ + NADH  (cytoplasm)
   Genes: HMPREF1024_RS14925 or HMPREF1024_RS05325

10. Phosphomannomutase, EC 5.4.2.8
   D-Mannose 1-phosphate <-> D-Mannose 6-phosphate  (cytoplasm)
   Genes: HMPREF1024_RS24200

11. Mannose-1-Phosphate Guanylyltransferase (GDP), EC 2.7.7.22
   GDP + H+ + D-Mannose 1-phosphate -> GDP-alpha-D-mannose(2-) + phosphate  (cytoplasm)
   Genes: HMPREF1024_RS24205

12. Alpha-galactosidase (EC 3.2.1.22)
   H2O + mannotriose (beta-1,4) <-> D-Galactose + Melibiose  (cytoplasm)
   Genes: HMPREF1024_RS05820 or HMPREF1024_RS02880

13. L-rhamnose isomerase, EC 5.3.1.14
   L-Rhamnose <-> L-Rhamnulose  (cytoplasm)
   Genes: HMPREF1024_RS02835

14. rhamnulokinase, EC 2.7.1.5
   ATP + L-Rhamnulose -> ADP + H+ + L-Rhamnulose 1-phosphate  (cytoplasm)
   Genes: HMPREF1024_RS02830

15. L-sorbose 1-phosphate reductase, EC 1.1.1.-
   NADPH + L-Sorbose 1-phosphate <-> NADP+ + D-Sorbitol 6-phosphate  (cytoplasm)
   Genes: HMPREF1024_RS05300

16. xylose isomerase, EC 5.3.1.5
   D-glucose <-> D-Fructose  (cytoplasm)
   Genes: HMPREF1024_RS01750 or HMPREF1024_RS11530

17. Hexokinase (D-Fructose:ATP), EC 2.7.1.1, 2.7.1.4
   ATP + D-Fructose -> ADP + D-Fructose 6-phosphate + H+  (cytoplasm)

Genes: HMPREF1024_RS19995, HMPREF1024_RS13385, HMPREF1024_RS14300, HMPREF1024_RS14310, HMPREF1024_RS11460, HMPREF1024_RS24205, HMPREF1024_RS09625, HMPREF1024_RS10175, HMPREF1024_RS05820, HMPREF1024_RS02880, HMPREF1024_RS24200, HMPREF1024_RS02835, HMPREF1024_RS02830, HMPREF1024_RS02840, HMPREF1024_RS14925, HMPREF1024_RS05325, HMPREF1024_RS05300, HMPREF1024_RS01750, HMPREF1024_RS11530

Subsystem: Fructose and mannose metabolism